Cardiolipin Biosynthesis CL(i-12:0/i-14:0/a-25:0/i-13:0) (SMP0051806, PW052714)

Organism: Homo sapiens
Category: Disease

Summary
Cardiolipin (CL) is an important component of the inner mitochondrial membrane where it constitutes about 20% of the total lipid composition. It is essential for the optimal function of numerous enzymes that are involved in mitochondrial energy metabolism. (Wikipedia) Cardiolipin biosynthesis occurs mainly in the mitochondria, but there also exists an alternative synthesis route for CDP-diacylglycerol that takes place in the endoplasmic reticulum. This second route may supplement this pathway. All membrane-localized enzymes are coloured dark green in the image. First, dihydroxyacetone phosphate (or glycerone phosphate) from glycolysis is used by the cytosolic enzyme glycerol-3-phosphate dehydrogenase [NAD(+)] to synthesize sn-glycerol 3-phosphate. Second, the mitochondrial outer membrane enzyme glycerol-3-phosphate acyltransferase esterifies an acyl-group to the sn-1 position of sn-glycerol 3-phosphate to form 1-acyl-sn-glycerol 3-phosphate (lysophosphatidic acid or LPA). Third, the enzyme 1-acyl-sn-glycerol-3-phosphate acyltransferase converts LPA into phosphatidic acid (PA or 1,2-diacyl-sn-glycerol 3-phosphate) by esterifying an acyl-group to the sn-2 position of the glycerol backbone. PA is then transferred to the inner mitochondrial membrane to continue cardiolipin synthesis. Fourth, magnesium-dependent phosphatidate cytidylyltransferase catalyzes the conversion of PA into CDP-diacylglycerol. Fifth, CDP-diacylglycerol--glycerol-3-phosphate 3-phosphatidyltransferase synthesizes phosphatidylglycerophosphate (PGP). Sixth, phosphatidylglycerophosphatase and protein-tyrosine phosphatase dephosphorylates PGP to form phosphatidylglycerol (PG). Last, cardiolipin synthase catalyzes the synthesis of cardiolipin by transferring a phosphatidyl group from a second CDP-diacylglycerol to PG. It requires a divalent metal cation cofactor. Newly synthesized cardiolipins undergo remodeling, a process carried out by the enzyme tafazzin. A mutated tafazzin gene disrupts this post-synthetic remodeling and causes Barth syndrome (BTHS), an X-linked human disease (PMID: 16973164). BTHS patients seem to lack acyl specificity and consequently, many potential cardiolipin species can exist (PMID: 16226238).

Proteins
Phosphatidate cytidylyltransferase 2 (CDS2, O95674); Cardiolipin synthase (CRLS1, Q9UJA2); CDP-diacylglycerol--glycerol-3-phosphate 3-phosphatidyltransferase, mitochondrial (PGS1, Q32NB8); Glycerol-3-phosphate acyltransferase 1, mitochondrial (GPAM, Q9HCL2); Glycerol-3-phosphate dehydrogenase [NAD(+)], cytoplasmic (GPD1, P21695); Phosphatidylglycerophosphatase and protein-tyrosine phosphatase 1 (PTPMT1, Q8WUK0); 1-acyl-sn-glycerol-3-phosphate acyltransferase epsilon (AGPAT5, Q9NUQ2)

Metabolites
CDP-DG(a-25:0/i-13:0); CDP-DG(i-12:0/i-14:0); CL(i-12:0/i-14:0/a-25:0/i-13:0); Coenzyme A; Cytidine monophosphate; Cytidine triphosphate; Dihydroxyacetone phosphate; Glycerol 3-phosphate; Hydrogen Ion; Isododecanoyl-CoA; Isotetradecanoyl-CoA; LPA(i-12:0/0:0); NAD; NADH; PA(i-12:0/i-14:0); PG(i-12:0/i-14:0); PGP(i-12:0/i-14:0); Phosphate; Pyrophosphate; Water

Reactions
1. NADH + Dihydroxyacetone phosphate + Hydrogen Ion => NAD + Glycerol 3-phosphate; catalysed by Glycerol-3-phosphate dehydrogenase [NAD(+)], cytoplasmic (GPD1)
2. Isododecanoyl-CoA + Glycerol 3-phosphate => Coenzyme A + LPA(i-12:0/0:0); catalysed by Glycerol-3-phosphate acyltransferase 1, mitochondrial (GPAM)
3. LPA(i-12:0/0:0) + Isotetradecanoyl-CoA => Coenzyme A + PA(i-12:0/i-14:0); catalysed by 1-acyl-sn-glycerol-3-phosphate acyltransferase epsilon (AGPAT5)
4. PA(i-12:0/i-14:0) + Cytidine triphosphate => Pyrophosphate + CDP-DG(i-12:0/i-14:0); catalysed by Phosphatidate cytidylyltransferase 2 (CDS2); EC 2.7.7.41
5. Glycerol 3-phosphate + CDP-DG(i-12:0/i-14:0) => Cytidine monophosphate + PGP(i-12:0/i-14:0); catalysed by CDP-diacylglycerol--glycerol-3-phosphate 3-phosphatidyltransferase, mitochondrial (PGS1); EC 2.7.8.5
6. PGP(i-12:0/i-14:0) + Water => PG(i-12:0/i-14:0) + Phosphate; catalysed by Phosphatidylglycerophosphatase and protein-tyrosine phosphatase 1 (PTPMT1)
7. CDP-DG(a-25:0/i-13:0) + PG(i-12:0/i-14:0) => Cytidine monophosphate + CL(i-12:0/i-14:0/a-25:0/i-13:0); catalysed by Cardiolipin synthase (CRLS1)

Linked pathways
Glycolysis via Dihydroxyacetone phosphate

References
PMID 16678169, PMID 21173190, PMID 22409430, PMID 18238778, PMID 16460752, PMID 24549054, PMID 7772607, PMID 14702039, PMID 17974005